Squalene and cholesterol synthesis in an organism or community that the file does not name
Subsystem of MegaModel for ASV10516 from 3 GCFs (ModelSEED/ProjectNotebooks), a genome-scale metabolic model of an organism or community that the file does not name. It holds 3 reactions and 3 genes.
The model file names no subsystems; reactions are grouped by the subsystem or pathway that their identifiers have in BiGG, VMH, KEGG or MetaCyc, so a group may be only a fragment of its pathway.

reaction | equation | compartment | EC | gene rule | PMID
Mevalonate Kinase (ATP) Cytosol | (R)-mevalonate + ATP => (R)-5-phosphonatomevalonate(3-) + ADP + proton | cytosol | - | CVAR_RS04830 | -
Phosphomevalonate Kinase, Cytosol | (R)-5-phosphonatomevalonate(3-) + ATP => (R)-5-Diphosphomevalonate + ADP | cytosol | - | CVAR_RS04840 | -
Diphosphomevalonate Decarboxylase, Cytosol | (R)-5-Diphosphomevalonate + ATP => ADP + Carbon dioxide + Isopentenyl diphosphate + hydrogenphosphate | cytosol | - | CVAR_RS04835 | -